1288121.0 (lanl/friendlyNets): Starch and sucrose metabolism
Organism: Alistipes senegalensis
9 reactions and 32 genes.
The model file names no subsystems; reactions are grouped by the subsystem or pathway that their identifiers have in BiGG, VMH, KEGG or MetaCyc, so a group may be only a fragment of its pathway.

1. Maltodextrin glucosidase (maltotriose), EC 2.4.1.8, 3.2.1.20
   Amylotriose + H2O ⇌ D-Glucose + Maltose  (cytosol)
   Genes: UEA86198.1

2. alpha,alpha-Trehalose:orthophosphate beta-D-glucosyltransferase, EC 2.4.1.64
   TRHL + Phosphate ⇌ beta-D-Glucose 1-phosphate + D-Glucose  (cytosol)
   Genes: UEA87693.1

3. Maltose:phosphate 1-beta-D-glucosyltransferase, EC 2.4.1.8
   Phosphate + Maltose ⇌ D-Glucose + beta-D-Glucose 1-phosphate  (cytosol)
   Genes: UEA87693.1 or UEA88677.1

4. alpha,alpha-Trehalose glucohydrolase, EC 3.2.1.28
   H2O + TRHL ⇌ 2 D-Glucose  (cytosol)
   Genes: UEA85846.1 or UEA88665.1

5. alpha,alpha-Trehalose-6-phosphate phosphoglucohydrolase, EC 3.2.1.122, 3.2.1.93
   D-Glucose + D-glucose-6-phosphate → H2O + Trehalose 6-phosphate  (cytosol)

6. Trehalose-6-phosphate phosphohydrolase, EC 3.1.3.12
   Trehalose 6-phosphate + H2O → Phosphate + TRHL  (cytosol)
   Genes: UEA87454.1

7. beta-D-Glucose 1-phosphate 1,6-phosphomutase, EC 5.4.2.6
   beta-D-Glucose 1-phosphate ⇌ beta-D-Glucose 6-phosphate  (cytosol)
   Genes: UEA87694.1 or UEA87486.1

8. maltose glucohydrolase, EC 3.2.1.20
   Maltose + H2O → 2 D-Glucose  (cytosol)
   Genes: UEA86198.1 or UEA86419.1 or UEA85981.1 or UEA86177.1 or UEA85719.1 or UEA86417.1 or UEA87230.1 or UEA88672.1 or UEA85973.1

9. cellobiose glucohydrolase, EC 3.2.1.21, 3.2.1.74
   CELB + H2O → 2 D-Glucose  (cytosol)
   Genes: UEA88811.1 or UEA85985.1 or UEA86701.1 or UEA87810.1 or UEA86791.1 or UEA87098.1 or UEA87231.1 or UEA86394.1 or UEA86175.1 or UEA88821.1 or UEA86172.1 or UEA86548.1 or UEA86299.1 or UEA87726.1 or UEA87523.1 or UEA86501.1